One subsystem of GCF_009874205.1 (pascalaldo/bigg_models_data), a genome-scale metabolic model of an organism or community that the file does not name: 9 reactions and 14 genes.
The model file names no subsystems; reactions are grouped by the subsystem or pathway that their identifiers have in BiGG, VMH, KEGG or MetaCyc, so a group may be only a fragment of its pathway.

reaction | equation | compartment | EC | gene rule | PMID
ATP:GTP 3'-diphosphotransferase | ATP + GTP => AMP + Guanosine 3'-diphosphate 5'-triphosphate + H+ | cytosol | 2.7.6.5 | CLOINNGCF_009874205_00375 | -
NAD kinase | ATP + NAD+ => ADP + NADP+ + H+ | cytosol | - | CLOINNGCF_009874205_12915 | -
Pantothenate synthase | Beta-Alanine + ATP + (R)-Pantoate => AMP + (R)-Pantothenate + Diphosphate + H+ | cytosol | - | - | -
Purine-nucleoside phosphorylase | Phosphate + N Ribosylnicotinamide <=> Nicotinamide + Alpha-D-Ribose 1-phosphate + H+ | cytosol | - | CLOINNGCF_009874205_08250 | -
Staphyloferrin A Mediated Iron Acquisition | Fe2+ + Staphyloferrin A <=> Iron bound extracellular staphyloferrin A | extracellular space | - | CLOINNGCF_009874205_05185 | -
Staphyloferrin B Mediated Iron Acquisition | Fe2+ + Staphyloferrin B <=> Iron bound extracellular staphyloferrin B | extracellular space | - | CLOINNGCF_009874205_05185 | -
Hydrogen peroxide reductase (thioredoxin) | Hydrogen peroxide + Reduced thioredoxin => 2 H2O + Oxidized thioredoxin | cytosol | 1.11.1.15, 1.11.1.16 | CLOINNGCF_009874205_02445 or CLOINNGCF_009874205_03435 or CLOINNGCF_009874205_14920 or CLOINNGCF_009874205_16355 or CLOINNGCF_009874205_18230 or (CLOINNGCF_009874205_02445 and CLOINNGCF_009874205_14920) or (CLOINNGCF_009874205_05115 and CLOINNGCF_009874205_16355) or (CLOINNGCF_009874205_14920 and CLOINNGCF_009874205_17790) or (CLOINNGCF_009874205_14920 and CLOINNGCF_009874205_18230) or (CLOINNGCF_009874205_14920 and CLOINNGCF_009874205_19530) | -
Thiazole phosphate synthesis | ATP + L-Cysteine + 1-deoxy-D-xylulose 5-phosphate + L-Tyrosine => 4-Hydroxy-benzyl alcohol + 4-Methyl-5-(2-phosphoethyl)-thiazole + L-Alanine + AMP + CO2 + H2O + Diphosphate + H+ | cytosol | - | CLOINNGCF_009874205_04840 | -
Thiamine diphosphokinase | ATP + Thiamin => AMP + Thiamine diphosphate + H+ | cytosol | - | CLOINNGCF_009874205_11200 | -

Subsystem: Cofactor and Prosthetic Group Metabolism